Cardiolipin Biosynthesis CL(14:0/15:0/18:0/20:4(5Z,8Z,11Z,14Z)) (SMP0096464, PW097487)

Organism: Drosophila melanogaster
Category: Metabolic

Summary:
Cardiolipin (CL) is an important component of the inner mitochondrial membrane where it constitutes about 20% of the total lipid composition. It is essential for the optimal function of numerous enzymes that are involved in mitochondrial energy metabolism (Wikipedia). Cardiolipin biosynthesis occurs mainly in the mitochondria, but there also exists an alternative synthesis route for CDP-diacylglycerol that takes place in the endoplasmic reticulum. This second route may supplement this pathway. All membrane-localized enzymes are coloured dark green in the image. First, dihydroxyacetone phosphate (or glycerone phosphate) from glycolysis is used by the cytosolic enzyme glycerol-3-phosphate dehydrogenase [NAD(+)] to synthesize sn-glycerol 3-phosphate. Second, the mitochondrial outer membrane enzyme glycerol-3-phosphate acyltransferase esterifies an acyl-group to the sn-1 position of sn-glycerol 3-phosphate to form 1-acyl-sn-glycerol 3-phosphate (lysophosphatidic acid or LPA). Third, the enzyme 1-acyl-sn-glycerol-3-phosphate acyltransferase converts LPA into phosphatidic acid (PA or 1,2-diacyl-sn-glycerol 3-phosphate) by esterifying an acyl-group to the sn-2 position of the glycerol backbone. PA is then transferred to the inner mitochondrial membrane to continue cardiolipin synthesis. Fourth, magnesium-dependent phosphatidate cytidylyltransferase catalyzes the conversion of PA into CDP-diacylglycerol. Fifth, CDP-diacylglycerol--glycerol-3-phosphate 3-phosphatidyltransferase synthesizes phosphatidylglycerophosphate (PGP). Sixth, phosphatidylglycerophosphatase and protein-tyrosine phosphatase dephosphorylates PGP to form phosphatidylglycerol (PG). Last, cardiolipin synthase catalyzes the synthesis of cardiolipin by transferring a phosphatidyl group from a second CDP-diacylglycerol to PG. It requires a divalent metal cation cofactor.

Proteins:
Phosphatidate cytidylyltransferase (CdsA-RA, B6IDT4); BcDNA.GH07066 (mino, Q9Y137); 1-acyl-sn-glycerol-3-phosphate acyltransferase (Agpat1, Q9VYJ4); Glycerol-3-phosphate dehydrogenase [NAD(+)], cytoplasmic (Gpdh, Q9VML0); CDP-diacylglycerol--glycerol-3-phosphate 3-phosphatidyltransferase (PL D, Q9VE36); Phosphatidylglycerophosphatase and protein-tyrosine phosphatase 1 (PTPMT1, Q9VCI6); Probable cardiolipin synthase (CMP-forming) (CLS, Q9VBN4)

Metabolites:
CDP-DG(14:0/15:0); CDP-DG(18:0/20:4(5Z,8Z,11Z,14Z)); CL(14:0/15:0/18:0/20:4(5Z,8Z,11Z,14Z)); Coenzyme A; Cytidine monophosphate; Cytidine triphosphate; Dihydroxyacetone phosphate; Glycerol 3-phosphate; Hydrogen Ion; LPA(14:0/0:0); NAD; NADH; PA(14:0/15:0); PG(14:0/15:0); PGP(14:0/15:0); Pentadecanoyl-CoA; Phosphate; Pyrophosphate; Tetradecanoyl-CoA; Water

Reactions and transport:
1. NADH + Dihydroxyacetone phosphate + Hydrogen Ion => NAD + Glycerol 3-phosphate; catalysed by Glycerol-3-phosphate dehydrogenase [NAD(+)], cytoplasmic (Gpdh)
2. Tetradecanoyl-CoA + Glycerol 3-phosphate => Coenzyme A + LPA(14:0/0:0); catalysed by BcDNA.GH07066 (mino)
3. Pentadecanoyl-CoA + LPA(14:0/0:0) => Coenzyme A + PA(14:0/15:0); catalysed by 1-acyl-sn-glycerol-3-phosphate acyltransferase (Agpat1)
4. Transport: PA(14:0/15:0) [Mitochondrial Outer Membrane] => PA(14:0/15:0) [Mitochondrial Inner Membrane]
5. Cytidine triphosphate + PA(14:0/15:0) => CDP-DG(14:0/15:0) + Pyrophosphate; catalysed by Phosphatidate cytidylyltransferase (CdsA-RA); EC 2.7.7.41
6. CDP-DG(14:0/15:0) + Glycerol 3-phosphate => Cytidine monophosphate + PGP(14:0/15:0); catalysed by CDP-diacylglycerol--glycerol-3-phosphate 3-phosphatidyltransferase (PL D); EC 2.7.8.5
7. Water + PGP(14:0/15:0) => PG(14:0/15:0) + Phosphate; catalysed by Phosphatidylglycerophosphatase and protein-tyrosine phosphatase 1 (PTPMT1)
8. PG(14:0/15:0) + CDP-DG(18:0/20:4(5Z,8Z,11Z,14Z)) => Cytidine monophosphate + CL(14:0/15:0/18:0/20:4(5Z,8Z,11Z,14Z)); catalysed by Probable cardiolipin synthase (CMP-forming) (CLS)

Linked pathways:
Glycolysis via Dihydroxyacetone phosphate

References:
PMID 21676256, PMID 22409430